Path2Models BMID000000142760: beta-Alanine metabolism
Organism: Mycobacterium massiliense str. GO 06
8 reactions and 24 genes.
The model assigns no subsystems; reactions are grouped by the KEGG pathway of their KEGG reaction, so a group may be only a fragment of its pathway. Arrows are two-way because the pipeline did not curate directions.

1. 5,6-Dihydrouracil amidohydrolase (MNXR1580_i), EC 3.5.2.2
   H2O + 5,6-dihydrouracil ⇌ H(+) + N-carbamoyl-beta-alaninate  (intracellular)
   Genes: MYCMA_1549

2. 3-Hydroxypropionyl-CoA hydro-lyase (MNXR4458_i), EC 4.2.1.116, 4.2.1.17
   H2O + acryloyl-CoA(4-) ⇌ 3-hydroxypropanoyl-CoA(4-)  (intracellular)
   Genes: MYCMA_0313 or MYCMA_0437 or MYCMA_0508 or MYCMA_0569 or MYCMA_0628 or MYCMA_0630 or MYCMA_1496 or MYCMA_1711 or MYCMA_1847 or MYCMA_1864 or MYCMA_2134 or MYCMA_2135 or MYCMA_2318 or MYCMA_2535

3. (R)-Pantoate:beta-alanine ligase (AMP-forming) (MNXR4088_i), EC 6.3.2.1
   H(+) + diphosphate(3-) + AMP + (R)-pantothenate ⇌ beta-alanine zwitterion + ATP + (R)-pantoate  (intracellular)
   Genes: MYCMA_0270

4. beta-alanine:2-oxoglutarate aminotransferase (MNXR32735_i), EC 2.6.1.19, 2.6.1.55
   3-oxopropanoate + L-glutamate ⇌ beta-alanine zwitterion + 2-oxoglutarate  (intracellular)
   Genes: MYCMA_0928 or MYCMA_2408 or MYCMA_2340 or MYCMA_2454

5. L-aspartate 1-carboxy-lyase (beta-alanine-forming) (MNXR855_i), EC 4.1.1.11, 4.1.1.15
   H(+) + L-aspartate(1-) ⇌ CO(2) + beta-alanine zwitterion  (intracellular)
   Genes: MYCMA_2055 or MYCMA_0271

6. L-Alanine:3-oxopropanoate aminotransferase (MNXR738_i), EC 2.6.1.18
   3-oxopropanoate + L-alanine zwitterion ⇌ beta-alanine zwitterion + pyruvate  (intracellular)
   Genes: MYCMA_0928 or MYCMA_2340 or MYCMA_2408 or MYCMA_2454

7. 3-Oxopropanoate:NAD+ oxidoreductase (decarboxylating, CoA-acetylating) (MNXR3607_i), EC 1.2.1.-, 1.2.1.18, 1.2.1.27
   CoA + 3-oxopropanoate + NAD(+) ⇌ NADH(2-) + CO(2) + acetyl-CoA(4-)  (intracellular)
   Genes: MYCMA_0632 or MYCMA_2409

8. 3-Oxopropanoate:NADP+ oxidoreductase (decarboxylating, CoA-acetylating) (MNXR5704_i), EC 1.2.1.-, 1.2.1.18
   CO(2) + acetyl-CoA(4-) + NADPH ⇌ CoA + 3-oxopropanoate + NADP(+)  (intracellular)
   Genes: MYCMA_0632 or MYCMA_2409

Genes: MYCMA_1549, MYCMA_0313, MYCMA_0437, MYCMA_0508, MYCMA_0569, MYCMA_0628, MYCMA_0630, MYCMA_1496, MYCMA_1711, MYCMA_1847, MYCMA_1864, MYCMA_2134, MYCMA_2135, MYCMA_2318, MYCMA_2535, MYCMA_0632, MYCMA_2409, MYCMA_0928, MYCMA_2408, MYCMA_2340, MYCMA_2454, MYCMA_0270, MYCMA_2055, MYCMA_0271